Benzoate degradation - Methanococcus maripaludis KA1
KEGG pathway mmak00362
Organism: Methanococcus maripaludis KA1 (Prokaryotes > Archaea > Methanobacteriota > Methanococcus)
Projected from a reference pathway through KEGG orthologs, so not all of it need apply to this organism.
Class: Metabolism > Xenobiotics biodegradation and metabolism

[Reactions]
  2-Hydroxymuconate <=> gamma-Oxalocrotonate (R03966, EC 5.3.2.6). Catalysed by 4-oxalocrotonate tautomerase: MMKA1_10100.
  2-Carboxy-2,5-dihydro-5-oxofuran-2-acetate <=> 2-Oxo-2,3-dihydrofuran-5-acetate. 2-Carboxy-2,5-dihydro-5-oxofuran-2-acetate <=> 2-Oxo-2,3-dihydrofuran-5-acetate + CO2 (R03470, EC 4.1.1.44). Catalysed by 4-carboxymuconolactone decarboxylase: MMKA1_08630.
  Acetoacetyl-CoA => Acetyl-CoA. 2 Acetyl-CoA <=> CoA + Acetoacetyl-CoA (R00238, EC 2.3.1.9). Catalysed by acetyl-CoA C-acetyltransferase: MMKA1_13870.
